# Nitrogen cycle - Pectobacterium parvum
KEGG pathway ppav01310
Organism: Pectobacterium parvum (Prokaryotes > Bacteria > Enterobacteria > Pectobacterium)
The steps and any description are KEGG's general ones. This genome's genes are matched to them by orthology.
Class: Pathway map

Dissimilatory nitrate reduction, nitrate => ammonia (module M00530, complete in this genome):
Step 1: Nitrate => Nitrite. Nitrite + Acceptor + H2O <=> Nitrate + Reduced acceptor (R00798, EC 1.7.99.-). Catalysed by nitrate reductase / nitrite oxidoreductase, alpha subunit: LOZ86_11320; nitrate reductase / nitrite oxidoreductase, beta subunit: narH (LOZ86_11315); assimilatory nitrate reductase catalytic subunit: LOZ86_07965; nitrate reductase gamma subunit: narI (LOZ86_11305); nitrate reductase (cytochrome): napA (LOZ86_12130); nitrate reductase (cytochrome), electron transfer subunit: napB (LOZ86_12145). Alternatively: Nitrate + Hydroquinone <=> Nitrite + Quinone + H2O (R09497, EC 1.7.5.1). Catalysed by nitrate reductase / nitrite oxidoreductase, alpha subunit: LOZ86_11320; nitrate reductase / nitrite oxidoreductase, beta subunit: narH; nitrate reductase gamma subunit: narI. Alternatively: 2 Ferrocytochrome + Nitrate <=> 2 Ferricytochrome + Nitrite + H2O (R03071, EC 1.9.6.1). Catalysed by nitrate reductase (cytochrome): napA.
Step 2: Nitrite => Ammonia. Ammonia + 3 NAD+ + 2 H2O <=> Nitrite + 3 NADH + 3 H+ (R00787, EC 1.7.1.15, 1.7.1.4). Catalysed by nitrite reductase [NAD(P)H]: nirB (LOZ86_07960); nitrite reductase (NADH) large subunit: nirB (LOZ86_02980); nitrite reductase (NADH) small subunit: nirD (LOZ86_02975). Alternatively: Ammonia + 2 H2O + 6 Ferricytochrome c <=> Nitrite + 6 Ferrocytochrome c + 6 H+ (R05712, EC 1.7.2.2). Catalysed by nitrite reductase (cytochrome c-552): nrfA (LOZ86_12230).

Modules complete in this genome:
Assimilatory nitrate reduction, nitrate => ammonia (M00531)
Dissimilatory nitrate reduction, nitrate => ammonia (M00530)
